lane122s000523_bin.1.p (franciscozorrilla/soil_auxo): Tyrosine, Tryptophan, and Phenylalanine Metabolism
Organism: an organism or community that the file does not name
20 reactions and 27 genes.
The model file names no subsystems; reactions are grouped by the subsystem or pathway that their identifiers have in BiGG, VMH, KEGG or MetaCyc, so a group may be only a fragment of its pathway.

reaction | equation | compartment | EC | gene rule | PMID
DDPA: 3-deoxy-D-arabino-heptulosonate 7-phosphate synthetase | D-Erythrose 4-phosphate + H2O + Phosphoenolpyruvate → 2-Dehydro-3-deoxy-D-arabino-heptonate 7-phosphate + Phosphate | cytosol | 2.5.1.54 | NODE_23_length_92944_cov_123_342199_60 | -
DHQS: 3-dehydroquinate synthase | 2-Dehydro-3-deoxy-D-arabino-heptonate 7-phosphate → 3-Dehydroquinate + Phosphate | cytosol | 4.2.3.4 | NODE_9_length_195667_cov_128_970494_134 | -
DHQTi: 3-dehydroquinate dehydratase, irreversible | 3-Dehydroquinate → 3-Dehydroshikimate + H2O | cytosol | 4.2.1.10 | NODE_10_length_184505_cov_114_591526_133 | -
SHK3Dr: Shikimate dehydrogenase | 3-Dehydroshikimate + H+ + NADPH ⇌ NADP+ + Shikimate | cytosol | 1.1.1.25, 1.1.1.282 | NODE_27_length_78155_cov_132_717155_21 or NODE_9_length_195667_cov_128_970494_29 | -
SHKK: Shikimate kinase | ATP + Shikimate → ADP + H+ + Shikimate 5-phosphate | cytosol | 2.7.1.71 | NODE_9_length_195667_cov_128_970494_135 | -
PSCVT: 3-phosphoshikimate 1-carboxyvinyltransferase | Phosphoenolpyruvate + Shikimate 5-phosphate ⇌ 5-O-(1-Carboxyvinyl)-3-phosphoshikimate + Phosphate | cytosol | 2.5.1.19 | NODE_6_length_295548_cov_129_098108_265 | -
CHORS: Chorismate synthase | 5-O-(1-Carboxyvinyl)-3-phosphoshikimate → Chorismate + Phosphate | cytosol | 4.2.3.5 | NODE_18_length_100081_cov_128_266959_33 | -
ANS: Anthranilate synthase | Chorismate + L-Glutamine → Anthranilate + L-Glutamate + H+ + Pyruvate | cytosol | 4.1.3.27 | NODE_19_length_99985_cov_110_728110_24 or (NODE_19_length_99985_cov_110_728110_21 and NODE_19_length_99985_cov_110_728110_24) | -
ANPRT: Anthranilate phosphoribosyltransferase | Anthranilate + 5-Phospho-alpha-D-ribose 1-diphosphate → Diphosphate + N-(5-Phospho-D-ribosyl)anthranilate | cytosol | 2.4.2.18 | NODE_19_length_99985_cov_110_728110_24 or NODE_19_length_99985_cov_110_728110_25 | -
PRAIi: Phosphoribosylanthranilate isomerase (irreversible) | N-(5-Phospho-D-ribosyl)anthranilate → 1-(2-Carboxyphenylamino)-1-deoxy-D-ribulose 5-phosphate | cytosol | 5.3.1.24 | NODE_4_length_342622_cov_117_490184_228 or NODE_6_length_295548_cov_129_098108_46 | -
IGPS: Indole-3-glycerol-phosphate synthase | 1-(2-Carboxyphenylamino)-1-deoxy-D-ribulose 5-phosphate + H+ → C'-(3-Indolyl)-glycerol 3-phosphate + CO2 + H2O | cytosol | 4.1.1.48 | NODE_19_length_99985_cov_110_728110_26 | -
TRPS1: Tryptophan synthase (indoleglycerol phosphate) | C'-(3-Indolyl)-glycerol 3-phosphate + L-Serine → Glyceraldehyde 3-phosphate + H2O + L-Tryptophan | cytosol | 4.2.1.20 | NODE_6_length_295548_cov_129_098108_45 | -
TRPAS2: Tryptophanase (L-tryptophan) | H2O + L-Tryptophan ⇌ Indole + Ammonium + Pyruvate | cytosol | 4.1.99.1 | - | -
PHETA1: Phenylalanine transaminase | 2-Oxoglutarate + L-Phenylalanine ⇌ L-Glutamate + Phenylpyruvate | cytosol | 2.6.1.1, 2.6.1.5, 2.6.1.57, 2.6.1.9 | NODE_16_length_105645_cov_125_161848_43 or NODE_25_length_84810_cov_124_764708_43 or NODE_26_length_79457_cov_129_393638_33 or NODE_27_length_78155_cov_132_717155_74 or NODE_2_length_364811_cov_120_448743_81 or NODE_30_length_73272_cov_124_262081_30 or NODE_40_length_45961_cov_125_668338_28 or NODE_56_length_32161_cov_209_605941_16 or NODE_7_length_273021_cov_101_809884_224 | -
TYRTA: Tyrosine transaminase | 2-Oxoglutarate + L-Tyrosine ⇌ 3-(4-Hydroxyphenyl)pyruvate + L-Glutamate | cytosol | 2.6.1.1, 2.6.1.5, 2.6.1.57, 2.6.1.9 | NODE_16_length_105645_cov_125_161848_43 or NODE_25_length_84810_cov_124_764708_43 or NODE_26_length_79457_cov_129_393638_33 or NODE_27_length_78155_cov_132_717155_74 or NODE_2_length_364811_cov_120_448743_81 or NODE_40_length_45961_cov_125_668338_28 or NODE_56_length_32161_cov_209_605941_16 | -
TYRTAi: Tyrosine transaminase  irreversible | 3-(4-Hydroxyphenyl)pyruvate + L-Glutamate → 2-Oxoglutarate + L-Tyrosine | cytosol | 2.6.1.1, 2.6.1.5, 2.6.1.57, 2.6.1.9 | NODE_7_length_273021_cov_101_809884_224 | -
CHORM: Chorismate mutase | Chorismate → Prephenate | cytosol | 5.4.99.5 | NODE_40_length_45961_cov_125_668338_27 | -
PPND: Prephenate dehydrogenase | NAD+ + Prephenate → 3-(4-Hydroxyphenyl)pyruvate + CO2 + NADH | cytosol | 1.3.1.12 | NODE_16_length_105645_cov_125_161848_87 or NODE_40_length_45961_cov_125_668338_29 | -
PPNDH: Prephenate dehydratase | H+ + Prephenate → CO2 + H2O + Phenylpyruvate | cytosol | 4.2.1.51, 4.2.1.91 | NODE_40_length_45961_cov_125_668338_27 | -
QUINDH: Quinate dehydrogenase | NAD+ + Quinate → 3-Dehydroquinate + H+ + NADH | cytosol | 1.1.1.24, 1.1.1.282 | NODE_9_length_195667_cov_128_970494_29 | -

Genes: NODE_19_length_99985_cov_110_728110_24, NODE_19_length_99985_cov_110_728110_25, NODE_19_length_99985_cov_110_728110_21, NODE_40_length_45961_cov_125_668338_27, NODE_18_length_100081_cov_128_266959_33, NODE_23_length_92944_cov_123_342199_60, NODE_9_length_195667_cov_128_970494_134, NODE_10_length_184505_cov_114_591526_133, NODE_19_length_99985_cov_110_728110_26, NODE_16_length_105645_cov_125_161848_43, NODE_25_length_84810_cov_124_764708_43, NODE_26_length_79457_cov_129_393638_33, NODE_27_length_78155_cov_132_717155_74, NODE_2_length_364811_cov_120_448743_81, NODE_30_length_73272_cov_124_262081_30, NODE_40_length_45961_cov_125_668338_28, NODE_56_length_32161_cov_209_605941_16, NODE_7_length_273021_cov_101_809884_224, NODE_16_length_105645_cov_125_161848_87, NODE_40_length_45961_cov_125_668338_29, NODE_4_length_342622_cov_117_490184_228, NODE_6_length_295548_cov_129_098108_46, NODE_6_length_295548_cov_129_098108_265, NODE_9_length_195667_cov_128_970494_29, NODE_27_length_78155_cov_132_717155_21, NODE_9_length_195667_cov_128_970494_135, NODE_6_length_295548_cov_129_098108_45